Cardiolipin Biosynthesis CL(i-12:0/19:0/i-19:0/i-22:0) (SMP0710319)

Organism: Rattus norvegicus
Category: Metabolite Pathway / Metabolic
Propagated by homology from SMP0245512

Summary:
Cardiolipin (CL) is an important component of the inner mitochondrial membrane where it constitutes about 20% of the total lipid composition. It is essential for the optimal function of numerous enzymes that are involved in mitochondrial energy metabolism (Wikipedia). Cardiolipin biosynthesis occurs mainly in the mitochondria, but there also exists an alternative synthesis route for CDP-diacylglycerol that takes place in the endoplasmic reticulum. This second route may supplement this pathway. All membrane-localized enzymes are coloured dark green in the image. First, dihydroxyacetone phosphate (or glycerone phosphate) from glycolysis is used by the cytosolic enzyme glycerol-3-phosphate dehydrogenase [NAD(+)] to synthesize sn-glycerol 3-phosphate. Second, the mitochondrial outer membrane enzyme glycerol-3-phosphate acyltransferase esterifies an acyl-group to the sn-1 position of sn-glycerol 3-phosphate to form 1-acyl-sn-glycerol 3-phosphate (lysophosphatidic acid or LPA). Third, the enzyme 1-acyl-sn-glycerol-3-phosphate acyltransferase converts LPA into phosphatidic acid (PA or 1,2-diacyl-sn-glycerol 3-phosphate) by esterifying an acyl-group to the sn-2 position of the glycerol backbone. PA is then transferred to the inner mitochondrial membrane to continue cardiolipin synthesis. Fourth, magnesium-dependent phosphatidate cytidylyltransferase catalyzes the conversion of PA into CDP-diacylglycerol. Fifth, CDP-diacylglycerol--glycerol-3-phosphate 3-phosphatidyltransferase synthesizes phosphatidylglycerophosphate (PGP). Sixth, phosphatidylglycerophosphatase and protein-tyrosine phosphatase dephosphorylates PGP to form phosphatidylglycerol (PG). Last, cardiolipin synthase catalyzes the synthesis of cardiolipin by transferring a phosphatidyl group from a second CDP-diacylglycerol to PG. It requires a divalent metal cation cofactor.

References:
PMID 15057822, PMID 22673903, PMID 15489334, PMID 15632090